AUG15_reduced_model_CF_ZeLa_P2_Bio146 (LewisLabUCSD/iCHO3K): ALANINE AND ASPARTATE METABOLISM
Organism: an organism or community that the file does not name
7 reactions and 7 genes.

- l-asparagine + h2o => l-aspartate(1-) + ammonium in the mitochondrion. L-asparaginase (mitochondrial) (EC 3.5.1.1, 3.5.1.38, 3.5.5.4), encoded by Asrgl1.
- l-aspartate(1-) + 2-oxoglutarate <=> l-glutamate(1-) + oxaloacetate in the mitochondrion. aspartate transaminase (EC 2.6.1.1), encoded by Got2.
- h2o + 2-oxoglutaramate => ammonium + 2-oxoglutarate in the cytosol. 2-Oxoglutaramate amidohydrolase (EC 3.5.1.111, 3.5.1.3), encoded by Nit2.
- l-aspartate(1-) + 2-oxoglutarate <=> l-glutamate(1-) + oxaloacetate in the cytosol. aspartate transaminase (EC 2.6.1.1), encoded by Got1 or Got1l1.
- l-alanine <=> d-alanine in the cytosol. alanine racemase (EC 5.1.1.1), encoded by Plpbp.
- l-asparagine + h2o => l-aspartate(1-) + ammonium in the cytosol. L-asparaginase (EC 3.5.1.1, 3.5.1.38, 3.5.5.4), encoded by Asrgl1.
- l-aspartate(1-) + atp c10h12n5o13p3 + h2o + l-glutamine => amp c10h12n5o7p + H+ + diphosphate + l-asparagine + l-glutamate(1-) in the cytosol. asparagine synthase (glutamine-hydrolysing) (EC 6.3.5.4), encoded by Asns.